AGORA2 Lachnospiraceae bacterium 3 1 57FAA CT1: genome-scale metabolic model of Lachnospiraceae bacterium 3 1 57FAA CT1 (version 2.01)
AGORA2 reconstructs the metabolism of human-associated microbes: drafts from KBase/ModelSEED refined with the DEMETER pipeline (Heinken et al. 2023, PMID 36658342).

The model has 1647 reactions, 1391 metabolites and 1066 genes. Metabolites by compartment: cytoplasm 941, extracellular 450.
Reactions are grouped by the subsystem they have in other AGORA2 strains.

Subsystems (reactions, genes):
- Exchange/demand reaction: 460, 126
- Drug metabolism: 174, 10
- Glycerophospholipid metabolism: 137, 26
- Transport, extracellular: 137, 182
- Fatty acid synthesis: 99, 16
- Nucleotide interconversion: 46, 44
- Cell wall biosynthesis: 40, 26
- Glycolysis/gluconeogenesis: 31, 43
- Vitamin B12 metabolism: 26, 16
- Valine, leucine, and isoleucine metabolism: 24, 22
- Pentose phosphate pathway: 23, 41
- Starch and sucrose metabolism: 21, 33
- Folate metabolism: 20, 17
- Pyruvate metabolism: 19, 40
- Peptide metabolism: 18, 7
- Glycine, serine, alanine, and threonine metabolism: 17, 41
- Methionine and cysteine metabolism: 16, 16
- Aminosugar metabolism: 15, 30
- Arginine and proline metabolism: 14, 24
- Ubiquinone and other terpenoid-quinone biosynthesis: 14, 3
- Terpenoid backbone biosynthesis: 13, 8
- Pyrimidine catabolism: 13, 14
- Fructose and mannose metabolism: 13, 30
- Pyrimidine synthesis: 12, 19
- Pentose and glucuronate interconversions: 11, 11
- Purine synthesis: 11, 12
- Histidine metabolism: 11, 12
- Phenylalanine metabolism: 11, 11
- NAD metabolism: 11, 11
- Vitamin B6 metabolism: 10, 7
- Inositol phosphate metabolism: 9, 9
- Purine catabolism: 9, 11
- Tryptophan metabolism: 9, 9
- Citric acid cycle: 9, 6
- Fatty acid oxidation: 8, 5
- Butanoate metabolism: 7, 5
- Glutamate metabolism: 7, 13
- CoA synthesis: 7, 5
- Thiamine metabolism: 7, 6
- Alanine and aspartate metabolism: 7, 11
- Glyoxylate and dicarboxylate metabolism: 7, 11
- Lysine metabolism: 6, 6
- Plant polysaccharide degradation: 6, 28
- Urea cycle: 5, 6
- Respiration: 5, 14
- Heme synthesis: 5, 5
- Propanoate metabolism: 4, 14
- Nucleotide salvage pathway: 4, 4
- Vitamin B2 metabolism: 4, 8
- Galactose metabolism: 4, 48
- Lipopolysaccharide biosynthesis: 4, 7
- Naphthalene degradation: 4, 2
- Unassigned: 4, 9
- Reactions with no subsystem: 4, 1
- Beta-alanine metabolism: 3, 2
- Cholesterol metabolism: 3, 2
- Tyrosine metabolism: 3, 7
- ROS detoxification: 3, 5
- Polycyclic aromatic hydrocarbon degradation: 2, 1
- Glutathione metabolism: 2, 7
- Biotin metabolism: 2, 2
- Benzoate degradation: 2, 3
- Nucleotide sugar metabolism: 2, 3
- tRNA Charging: 2, 2
- Biosynthesis of siderophore group nonribosomal peptides: 2, 2
- Aminobenzoate degradation: 1, 2
- Phosphonate and phosphinate metabolism: 1, 1
- Heparan sulfate degradation: 1, 28
- Tetrahydrobiopterin metabolism: 1, 1
- Squalene and cholesterol synthesis: 1, 1
- Aminophosphonate metabolism: 1, 1
- Lipoate metabolism: 1, 1
- Others: 1, 2
- Sulfur metabolism: 1, 3